Metabolite Repair in an organism or community that the file does not name
Subsystem of SRR9220622.asm1 (Gibbons-Lab/2021_microbiome_course_data), a genome-scale metabolic model of an organism or community that the file does not name. It holds 8 reactions and 2 genes.
The model file names no subsystems; reactions are grouped by the subsystem or pathway that their identifiers have in BiGG, VMH, KEGG or MetaCyc, so a group may be only a fragment of its pathway.

- H2O + NADH -> (R)-NADHX in the cytosol. NADH hydratase, encoded by k141_411_155 (can also be spontaneous).
- Adenosine 5'-(3-{5-[(2S)-5-carbamoyl-2-hydroxy-3,4-dihydropyridin-1-yl]-5-deoxy-?-D-ribofuranosyl} dihydrogen diphosphate) <-> (R)-NADHX in the cytosol. NADHX epimerase, encoded by k141_147_30.
- H2O + NADH -> Adenosine 5'-(3-{5-[(2S)-5-carbamoyl-2-hydroxy-3,4-dihydropyridin-1-yl]-5-deoxy-?-D-ribofuranosyl} dihydrogen diphosphate) in the cytosol. NADH hydratase, encoded by k141_411_155 (can also be spontaneous).
- ADP + Adenosine 5'-(3-{5-[(2S)-5-carbamoyl-2-hydroxy-3,4-dihydropyridin-1-yl]-5-deoxy-?-D-ribofuranosyl} dihydrogen diphosphate) -> AMP + H+ + NADH + Phosphate in the cytosol. NADHX dehydratase, encoded by k141_147_30.
- H2O + NADPH -> (R)-NADPHX in the cytosol. NADPH hydratase, encoded by k141_411_155 (can also be spontaneous).
- (R)-NADPHX <-> (S)-NADPHX in the cytosol. NADPHX epimerase, encoded by k141_147_30.
- ADP + (S)-NADPHX -> AMP + H+ + NADPH + Phosphate in the cytosol. NADPHX dehydratase, encoded by k141_147_30.
- H2O + NADPH -> (S)-NADPHX in the cytosol. NADPH hydratase, encoded by k141_411_155 (can also be spontaneous).